Pentose and glucuronate interconversions in Enterococcus faecalis B1290
Subsystem of AGORA2 Enterococcus faecalis B1290, a genome-scale metabolic model of Enterococcus faecalis B1290, version 2.01. It holds 7 reactions and 9 genes.

1. L-arabinitol:NADP oxidoreductase (ABTOXy), EC 1.1.1.21
   L-arabinitol + NADP+ <=> L-arabinose + H+ + NADPH  (cytosol)
   Genes: QAG_RS14810 or QAG_RS04525

2. D-mannonate hydrolyase (MNNH), EC 4.2.1.8
   D-Mannonate => 2-Dehydro-3-deoxy-D-gluconate + H2O  (cytosol)
   Genes: QAG_RS16465

3. 2-dehydro-3-deoxygluconokinase (DDGLK), EC 2.7.1.178, 2.7.1.45
   2-Dehydro-3-deoxy-D-gluconate + ATP => 2-Dehydro-3-deoxy-D-gluconate 6-phosphate + ADP + H+  (cytosol)
   Genes: QAG_RS09960 or QAG_RS19320

4. L-ribulose-5-phosphate 3-epimerase (RB5PE), EC 5.1.3.22, 5.-.-.-
   L-Ribulose 5-phosphate <=> L-Xylulose 5-phosphate  (cytosol)
   Genes: 1151209.3.2415_38.peg

5. L-ribulose-phosphate 4-epimerase (RBP4E), EC 5.1.3.4
   L-Ribulose 5-phosphate <=> D-xylulose 5-phosphate(2-)  (cytosol)
   Genes: QAG_RS04495

6. Rhamnulokinase (RMK2), EC 2.7.1.5
   ATP + L-xylulose <=> ADP + H+ + L-Xylulose 1-phosphate  (cytosol)
   Genes: QAG_RS19360

7. xylose isomerase (XYLI1), EC 5.3.1.5
   aldehydo-D-xylose <=> D-xylulose  (cytosol)
   Genes: QAG_RS15170